359786.13 (emmamglass/PATHGENN): Riboflavin metabolism
Organism: Staphylococcus aureus subsp. aureus JH9
10 reactions and 15 genes.
The model file names no subsystems; reactions are grouped by the subsystem or pathway that their identifiers have in BiGG, VMH, KEGG or MetaCyc, so a group may be only a fragment of its pathway.
The model names genes by KEGG entries, such as skl:C7J89_03665. These are probably homologs, not this organism's own genes.

- 5-Amino-6--5-phosphoribitylaminouracil + H2O => 4--1-D-Ribitylamino-5-aminouracil + Phosphate in the cytosol. 5-amino-6-(5-phosphoribitylamino)uracil phosphatase (EC 3.1.3.-, 3.1.3.104), encoded by skl:C7J89_03665 or sau:SA0832 or blh:BaLi_c38460 or phc:BBI08_12110 or lyg:C1N55_05065 or pswu:SY83_20725 or erm:EYR00_04730.
- 3-4-dihydroxy-2-butanone4-phosphate + 4--1-D-Ribitylamino-5-aminouracil => 6-7-Dimethyl-8--1-D-ribityllumazine + 2 H2O + Phosphate + H+ in the cytosol. 5-amino-6-(D-ribitylamino)uracil butanedionetransferase (EC 2.5.1.78), encoded by sau:SA1586.
- H+ + 2 6-7-Dimethyl-8--1-D-ribityllumazine => Riboflavin + 4--1-D-Ribitylamino-5-aminouracil in the cytosol. 6,7-Dimethyl-8-(1-D-ribityl)lumazine:6,7-dimethyl-8-(1-D-ribityl) (EC 2.5.1.9), encoded by sau:SA1588.
- ATP + Riboflavin <=> ADP + FMN in the cytosol. ATP:riboflavin 5'-phosphotransferase (EC 2.7.1.26), encoded by clo:HMPREF0868_0253 or sah:SaurJH1_1358 or sbr:SY1_23010.
- FMN + H2O => Riboflavin + Phosphate + H+ in the cytosol. Fmn Hydrolase (EC 3.1.3.-, 3.1.3.102, 3.1.3.2), encoded by skl:C7J89_03665 or mmk:MU9_1547 or erm:EYR00_04730.
- ATP + FMN => PPi + FAD in the cytosol. ATP:FMN adenylyltransferase (EC 2.7.7.2), encoded by clo:HMPREF0868_0253 or sah:SaurJH1_1358 or sbr:SY1_23010.
- NADP + 5-Amino-6--5-phosphoribitylaminouracil <=> NADPH + H+ + 5-Amino-6--5-phosphoribosylaminouracil in the cytosol. 5-Amino-6-(5-Phosphoribitylamino)Uracil:Nadp+ 1'-Oxidoreductase (EC 1.1.1.193), encoded by sau:SA1589.
- D-Ribulose5-phosphate => Formate + H+ + 3-4-dihydroxy-2-butanone4-phosphate in the cytosol. 3,4-Dihydroxy-2-butanone 4-phosphate synthase (EC 4.1.99.12), encoded by sau:SA1587.
- 3 H2O + GTP => PPi + Formate + 3 H+ + 2,5-Diamino-6-(5'-phosphoribosylamino)-4-pyrimidineone in the cytosol. GTP 7,8-8,9-dihydrolase (diphosphate-forming) (EC 3.5.4.25), encoded by sau:SA1587.
- 2,5-Diamino-6-(5'-phosphoribosylamino)-4-pyrimidineone + H2O + H+ => 5-Amino-6--5-phosphoribosylaminouracil + NH3 in the cytosol. 2,5-Diamino-6-hydroxy-4-(5-phosphoribosylamino)-pyrimidine 2-aminohydrolase (EC 3.5.4.26), encoded by sau:SA1589.